One subsystem of 1290427.3 (emmamglass/PATHGENN), a genome-scale metabolic model of Rickettsia prowazekii str. NMRC Madrid E: 19 reactions and 1 gene.
The model file names no subsystems; reactions are grouped by the subsystem or pathway that their identifiers have in BiGG, VMH, KEGG or MetaCyc, so a group may be only a fragment of its pathway.
Identifiers like rpr:RP490 are KEGG genes, often of other species, which seem to stand in for this genome's matching genes.

reaction | equation | compartment | EC | gene rule | PMID
glutathione-S-transferase | 2,3-Epoxyaflatoxin B1 + GSH ⇌ Aflatoxin B1exo-8,9-epoxide-GSH | cytosol | 2.5.1.18 | rpr:RP490 | -
1,1-Dichloroethylene-Epoxide:Glutathione S-(Chloroepoxyethyl)Transferase [2-(S-Glutathionyl)Acetyl-Chloride-Forming] | 2,2-Dichlorooxirane + GSH ⇌ 2-(S-Glutathionyl)acetyl chloride + Cl- + H+ | cytosol | 2.5.1.18 | rpr:RP490 | -
Trichloroethene:Glutathione S-(1,2-Dichlorovinyl)Transferase | TCE + GSH ⇌ DCVG + H+ + Cl- | cytosol | 2.5.1.18 | rpr:RP490 | -
2-(S-Glutathionyl)Acetyl-Chloride:Glutathione 2-(S-Glutathionyl)Acetyltransferase | GSH + 2-(S-Glutathionyl)acetyl chloride ⇌ 2-(S-Glutathionyl)acetyl glutathione + H+ + Cl- | cytosol | 2.5.1.18 | rpr:RP490 | -
Chloroacetyl-Chloride:Glutathione S-Chloroacetyltransferase | Chloroacetyl chloride + GSH ⇌ S-(2-Chloroacetyl)glutathione + H+ + Cl- | cytosol | 2.5.1.18 | rpr:RP490 | -
1-Nitro-5-Hydroxy-6-Glutathionyl-5,6-Dihydronaphthalene Glutathione-Lyase (Epoxide-Forming) | 1-Nitronaphthalene-5,6-oxide + GSH ⇌ 1-Nitro-5-hydroxy-6-glutathionyl-5,6-dihydronaphthalene | cytosol | 2.5.1.18 | rpr:RP490 | -
1-Nitro-7-Hydroxy-8-Glutathionyl-7,8-Dihydronaphthalene Glutathione-Lyase (Epoxide-Forming) | 1-Nitronaphthalene-7,8-oxide + GSH ⇌ 1-Nitro-7-hydroxy-8-glutathionyl-7,8-dihydronaphthalene | cytosol | 2.5.1.18 | rpr:RP490 | -
2,3-Dihydro-2-S-Glutathionyl-3-Hydroxy Bromobenzene Glutathione-Lyase (Epoxide-Forming) | Bromobenzene-2,3-oxide + GSH ⇌ 2,3-Dihydro-2-S-glutathionyl-3-hydroxy bromobenzene | cytosol | 2.5.1.18 | rpr:RP490 | -
7,8-dihydro-7-hydroxy-8-S-glutathionyl-benzo[a]pyrene hydrolase | Benzo[a]pyrene-cis-7,8-dihydrodiol + GSH ⇌ 7,8-Dihydro-7-hydroxy-8-S-glutathionyl-benzo[a]pyrene + H2O | cytosol | 2.5.1.18 | rpr:RP490 | -
(1S)-Hydroxy-(2S)-Glutathionyl-1,2-Dihydronaphthalene Glutathione-Lyase (Epoxide-Forming) | (1S,2R)-Naphthalene epoxide + GSH ⇌ (1S)-Hydroxy-(2S)-glutathionyl-1,2-dihydronaphthalene | cytosol | 2.5.1.18 | rpr:RP490 | -
S-(2,2-Dichloro-1-Hydroxy)Ethyl-Glutathione 2,2-Dichloroacetaldehyde-Lyase (Glutathione-Forming) | 2,2-Dichloroacetaldehyde + GSH ⇌ S-(2,2-Dichloro-1-hydroxy)ethyl glutathione | cytosol | 2.5.1.18 | rpr:RP490 | -
4,5-Dihydro-4-Hydroxy-5-S-Glutathionyl-Benzo[A]Pyrene Glutathione-Lyase (Epoxide-Forming) | Benzo[a]pyrene-4,5-oxide + GSH ⇌ 4,5-Dihydro-4-hydroxy-5-S-glutathionyl-benzo[a]pyrene | cytosol | 2.5.1.18 | rpr:RP490 | -
2-Bromoacetaldehyde:Glutathione S-(Formylmethyl)Transferase | 2-Bromoacetaldehyde + GSH ⇌ HBr + S-(Formylmethyl)glutathione + H+ | cytosol | 2.5.1.18 | rpr:RP490 | -
1,2-Dibromoethane:Glutathione Ethylenetransferase | 1,2-Dibromoethane + GSH ⇌ Glutathione episulfonium ion + H+ + 2 HBr | cytosol | 2.5.1.18 | rpr:RP490 | -
(1R)-Glutathionyl-(2R)-Hydroxy-1,2-Dihydronaphthalene Glutathione-Lyase (Epoxide-Forming) | GSH + (1S,2R)-Naphthalene epoxide ⇌ (1R)-Glutathionyl-(2R)-hydroxy-1,2-dihydronaphthalene | cytosol | 2.5.1.18 | rpr:RP490 | -
3,4-Dihydro-3-Hydroxy-4-S-Glutathionyl Bromobenzene Glutathione-Lyase (Epoxide-Forming) | Bromobenzene-3,4-oxide + GSH ⇌ 3,4-Dihydro-3-hydroxy-4-S-glutathionyl bromobenzene | cytosol | 2.5.1.18 | rpr:RP490 | -
1-Nitro-5-Glutathionyl-6-Hydroxy-5,6-Dihydronaphthalene Glutathione-Lyase (Epoxide-Forming) | GSH + 1-Nitronaphthalene-5,6-oxide ⇌ 1-Nitro-5-glutathionyl-6-hydroxy-5,6-dihydronaphthalene | cytosol | 2.5.1.18 | rpr:RP490 | -
(1R)-Hydroxy-(2R)-Glutathionyl-1,2-Dihydronaphthalene Glutathione-Lyase (Epoxide-Forming) | (1R,2S)-Naphthalene epoxide + GSH ⇌ (1R)-Hydroxy-(2R)-glutathionyl-1,2-dihydronaphthalene | cytosol | 2.5.1.18 | rpr:RP490 | -
1-Nitro-7-Glutathionyl-8-Hydroxy-7,8-Dihydronaphthalene Glutathione-Lyase (Epoxide-Forming) | GSH + 1-Nitronaphthalene-7,8-oxide ⇌ 1-Nitro-7-glutathionyl-8-hydroxy-7,8-dihydronaphthalene | cytosol | 2.5.1.18 | rpr:RP490 | -

Subsystem: Metabolism of xenobiotics by cytochrome P450